Methane metabolism in Companilactobacillus ginsenosidimutans
Subsystem of Lactobacillus ginsenosidimutans strain EMML 3041 (Tjmoutinho/Lactobacillus), a genome-scale metabolic model of Companilactobacillus ginsenosidimutans. It holds 3 reactions and 6 genes.
The model file names no subsystems; reactions are grouped by the subsystem or pathway that their identifiers have in BiGG, VMH, KEGG or MetaCyc, so a group may be only a fragment of its pathway.

1. ATP:D-fructose-6-phosphate 1-phosphotransferase, EC 2.7.1.11
   ATP + D-fructose-6-phosphate <=> ADP + H+ + D-fructose-1,6-bisphosphate  (cytosol)
   Genes: 1007676_._4_._peg_._492 or 1007676_._4_._peg_._870

2. D-Fructose-1,6-bisphosphate 1-phosphohydrolase, EC 3.1.3.11
   H2O + D-fructose-1,6-bisphosphate => Phosphate + D-fructose-6-phosphate  (cytosol)
   Genes: 1007676_._4_._peg_._2166 or (1007676_._4_._peg_._1899 or 1007676_._4_._peg_._2387)

3. D-fructose-1,6-bisphosphate D-glyceraldehyde-3-phosphate-lyase (glycerone-phosphate-forming), EC 4.1.2.13
   D-fructose-1,6-bisphosphate <=> Glycerone-phosphate + Glyceraldehyde3-phosphate  (cytosol)
   Genes: 1007676_._4_._peg_._2348